One subsystem of NP_bin_11_pep (JianfengLiu1/Biohydrogen_GEMs_iMeta), a genome-scale metabolic model of an organism or community that the file does not name: 53 reactions and 19 genes.
The model file names no subsystems; reactions are grouped by the subsystem or pathway that their identifiers have in BiGG, VMH, KEGG or MetaCyc, so a group may be only a fragment of its pathway.

1. Adenylate kinase, EC 2.7.4.3
   AMP + ATP <-> 2 ADP  (cytosol)

2. Adentylate kinase (ITP)
   AMP + ITP <-> ADP + IDP  (cytosol)

3. Adenine phosphoribosyltransferase, EC 2.4.2.7, 2.4.2.8
   Adenine + 5-Phospho-alpha-D-ribose 1-diphosphate -> AMP + Diphosphate  (cytosol)
   Genes: NP_bin_11_GM000544

4. Cytosine deaminase, EC 3.5.4.1
   Cytosine + H2O + H+ -> Ammonium + Uracil  (cytosol)
   Genes: NP_bin_11_GM000355

5. Deoxyuridine phosphorylase, EC 2.4.2.1, 2.4.2.2, 2.4.2.3, 2.4.2.4
   Deoxyuridine + Phosphate <-> 2-Deoxy-D-ribose 1-phosphate + Uracil  (cytosol)
   Genes: NP_bin_11_GM000242

6. Purine-nucleoside phosphorylase (Deoxyguanosine), EC 2.4.2.1, 2.4.2.4
   Deoxyguanosine + Phosphate <-> 2-Deoxy-D-ribose 1-phosphate + Guanine  (cytosol)

7. Thymidine phosphorylase, EC 2.4.2.2, 2.4.2.4
   Phosphate + Thymidine <-> 2-Deoxy-D-ribose 1-phosphate + Thymine  (cytosol)
   Genes: NP_bin_11_GM000242

8. Guanine deaminase, EC 3.5.4.3
   Guanine + H2O + H+ -> Ammonium + Xanthine  (cytosol)

9. Purine-nucleoside phosphorylase (Xanthosine), EC 2.4.2.-, 2.4.2.1
   Phosphate + Xanthosine <-> Alpha-D-Ribose 1-phosphate + Xanthine  (cytosol)

10. Pyrimidine-nucleoside phosphorylase (uracil), EC 2.4.2.2, 2.4.2.3
   Phosphate + Uridine <-> Alpha-D-Ribose 1-phosphate + Uracil  (cytosol)
   Genes: NP_bin_11_GM000242

11. Uracil phosphoribosyltransferase, EC 2.4.2.9
   5-Phospho-alpha-D-ribose 1-diphosphate + Uracil -> Diphosphate + UMP  (cytosol)
   Genes: NP_bin_11_GM000542

12. 5'-nucleotidase (UMP), EC 3.1.3.5
   H2O + UMP -> Phosphate + Uridine  (cytosol)
   Genes: NP_bin_11_GM000223

13. Uridine kinase  ATPUridine, EC 2.7.1.213, 2.7.1.48
   ATP + Uridine -> ADP + H+ + UMP  (cytosol)
   Genes: NP_bin_11_GM000627

14. UMP kinase, EC 2.7.4.14, 2.7.4.22, 2.7.4.4
   ATP + UMP <-> ADP + UDP  (cytosol)
   Genes: NP_bin_11_GM000401 or NP_bin_11_GM000406

15. Uridine kinase (GTP:Uridine), EC 2.7.1.48
   GTP + Uridine -> GDP + H+ + UMP  (cytosol)
   Genes: NP_bin_11_GM000627

16. Xanthine phosphoribosyltransferase, EC 2.4.2.22, 2.4.2.8
   5-Phospho-alpha-D-ribose 1-diphosphate + Xanthine -> Diphosphate + Xanthosine 5'-phosphate  (cytosol)
   Genes: NP_bin_11_GM000551

17. 5'-nucleotidase (XMP), EC 3.1.3.5
   H2O + Xanthosine 5'-phosphate -> Phosphate + Xanthosine  (cytosol)
   Genes: NP_bin_11_GM000223

18. Guanine phosphoribosyltransferase, EC 2.4.2.22, 2.4.2.7, 2.4.2.8
   Guanine + 5-Phospho-alpha-D-ribose 1-diphosphate -> GMP + Diphosphate  (cytosol)
   Genes: NP_bin_11_GM000544 or NP_bin_11_GM000552

19. Guanylate kinase (GMP:ATP), EC 2.7.4.8
   ATP + GMP <-> ADP + GDP  (cytosol)
   Genes: NP_bin_11_GM000612

20. Cytidylate kinase (CMP), EC 2.7.4.14, 2.7.4.25
   ATP + CMP <-> ADP + CDP  (cytosol)
   Genes: NP_bin_11_GM000406

21. Cytidylate kinase (dCMP), EC 2.7.4.13, 2.7.4.14, 2.7.4.25
   ATP + DCMP <-> ADP + DCDP  (cytosol)
   Genes: NP_bin_11_GM000406

22. Deoxyguanylate kinase (dGMP:ATP), EC 2.7.4.12, 2.7.4.13, 2.7.4.8
   ATP + DGMP <-> ADP + DGDP  (cytosol)
   Genes: NP_bin_11_GM000612

23. Diguanylate cyclase
   2 GTP -> Cyclic diguanosine monophosphate + 2 Diphosphate  (cytosol)
   Genes: NP_bin_11_GM000298

24. Guanylate cyclase, EC 4.6.1.1, 4.6.1.2
   GTP -> 3',5'-Cyclic GMP + Diphosphate  (cytosol)
   Genes: NP_bin_11_GM000298

25. 3',5'-cyclic-nucleotide phosphodiesterase, EC 3.1.4.17, 3.1.4.35
   3',5'-Cyclic GMP + H2O -> GMP + H+  (cytosol)
   Genes: NP_bin_11_GM000298

26. Hypoxanthine phosphoribosyltransferase (Hypoxanthine), EC 2.4.2.8
   Hypoxanthine + 5-Phospho-alpha-D-ribose 1-diphosphate -> IMP + Diphosphate  (cytosol)
   Genes: NP_bin_11_GM000552

27. 5'-nucleotidase (IMP), EC 3.1.3.5, 3.1.3.99
   H2O + IMP -> Inosine + Phosphate  (cytosol)
   Genes: NP_bin_11_GM000223

28. Linear diguanylate phosphodiesterase
   5-Phosphoguanylyl(3->5)guanosine + H2O -> 2 GMP + H+  (cytosol)

29. Nucleoside-diphosphate kinase (ATP:GDP), EC 2.7.4.6
   ATP + GDP <-> ADP + GTP  (cytosol)

30. Nucleoside-diphosphate kinase (ATP:UDP), EC 2.7.4.6
   ATP + UDP <-> ADP + UTP  (cytosol)

31. Nucleoside triphosphate pyrophosphorylase (utp), EC 3.6.1.8, 3.6.1.9
   H2O + UTP -> H+ + Diphosphate + UMP  (cytosol)
   Genes: NP_bin_11_GM000469

32. Ribonucleoside triphosphate reductase  UTP, EC 1.17.4.2
   Reduced thioredoxin + UTP -> DUTP + H2O + Oxidized thioredoxin  (cytosol)
   Genes: NP_bin_11_GM000122

33. Nicotinate-nucleotide adenylyltransferase, EC 2.7.7.1, 2.7.7.18
   ATP + H+ + Nicotinate D-ribonucleotide <-> Deamino-NAD+ + Diphosphate  (cytosol)

34. 5'-nucleotidase (dUMP), EC 3.1.3.5, 3.1.3.89
   DUMP + H2O -> Deoxyuridine + Phosphate  (cytosol)
   Genes: NP_bin_11_GM000223

35. 5'-nucleotidase (dCMP), EC 3.1.3.5, 3.1.3.89
   DCMP + H2O -> Deoxycytidine + Phosphate  (cytosol)
   Genes: NP_bin_11_GM000223

36. Deoxycytidine deaminase, EC 3.5.4.5
   Deoxycytidine + H2O + H+ -> Deoxyuridine + Ammonium  (cytosol)
   Genes: NP_bin_11_GM000293

37. 5'-nucleotidase (CMP), EC 3.1.3.5, 3.1.3.91
   CMP + H2O -> Cytidine + Phosphate  (cytosol)
   Genes: NP_bin_11_GM000223

38. Cytidine deaminase, EC 3.5.4.5
   Cytidine + H2O + H+ -> Ammonium + Uridine  (cytosol)
   Genes: NP_bin_11_GM000293

39. ATP:cytidine 5'-phosphotransferase, EC 2.7.1.213, 2.7.1.48
   ATP + Cytidine -> ADP + CMP + H+  (cytosol)
   Genes: NP_bin_11_GM000627

40. Cytidine kinase (GTP), EC 2.7.1.213, 2.7.1.48
   Cytidine + GTP -> CMP + GDP + H+  (cytosol)
   Genes: NP_bin_11_GM000627

41. 5'-nucleotidase (AMP), EC 3.1.3.5
   AMP + H2O -> Adenosine + Phosphate  (cytosol)
   Genes: NP_bin_11_GM000223

42. Adenosine deaminase, EC 3.5.4.4
   Adenosine + H2O + H+ -> Inosine + Ammonium  (cytosol)
   Genes: NP_bin_11_GM000355

43. 5'-nucleotidase (dGMP), EC 3.1.3.5, 3.1.3.89
   DGMP + H2O -> Deoxyguanosine + Phosphate  (cytosol)
   Genes: NP_bin_11_GM000223

44. Nucleoside-triphosphatase (GTP), EC 3.6.1.15, 3.6.1.5, 3.6.5.1, 3.6.5.2, 3.6.5.3, 3.6.5.4, 3.6.5.5, 3.6.5.6
   GTP + H2O -> GDP + H+ + Phosphate  (cytosol)
   Genes: NP_bin_11_GM000251 or NP_bin_11_GM000285

45. Nucleoside triphosphate pyrophosphorylase (dttp), EC 3.6.1.19, 3.6.1.9
   DTTP + H2O -> DTMP + H+ + Diphosphate  (cytosol)
   Genes: NP_bin_11_GM000469

46. DTMP kinase, EC 2.7.4.12, 2.7.4.13, 2.7.4.9
   ATP + DTMP <-> ADP + DTDP  (cytosol)
   Genes: NP_bin_11_GM000185

47. 5'-nucleotidase (dTMP), EC 3.1.3.35, 3.1.3.5, 3.1.3.89
   DTMP + H2O -> Phosphate + Thymidine  (cytosol)
   Genes: NP_bin_11_GM000223

48. Ribonucleoside triphosphate reductase  ATP, EC 1.17.4.2
   ATP + Reduced thioredoxin -> DATP + H2O + Oxidized thioredoxin  (cytosol)
   Genes: NP_bin_11_GM000122

49. Ribonucleoside triphosphate reductase  GTP, EC 1.17.4.2
   GTP + Reduced thioredoxin -> DGTP + H2O + Oxidized thioredoxin  (cytosol)
   Genes: NP_bin_11_GM000122

50. Ribonucleoside triphosphate reductase  CTP, EC 1.17.4.2
   CTP + Reduced thioredoxin -> DCTP + H2O + Oxidized thioredoxin  (cytosol)
   Genes: NP_bin_11_GM000122

51. Thymidylate synthase, EC 2.1.1.45
   DUMP + 5,10-Methylenetetrahydrofolate -> 7,8-Dihydrofolate + DTMP  (cytosol)
   Genes: NP_bin_11_GM000591

52. Uridylate kinase (dUMP), EC 2.7.4.13, 2.7.4.4, 2.7.4.9
   ATP + DUMP <-> ADP + DUDP  (cytosol)
   Genes: NP_bin_11_GM000401

53. Ribonucleoside-diphosphate reductase (UDP), EC 1.17.4.1
   Reduced thioredoxin + UDP -> DUDP + H2O + Oxidized thioredoxin  (cytosol)

Genes: NP_bin_11_GM000355, NP_bin_11_GM000544, NP_bin_11_GM000293, NP_bin_11_GM000627, NP_bin_11_GM000406, NP_bin_11_GM000612, NP_bin_11_GM000298, NP_bin_11_GM000185, NP_bin_11_GM000242, NP_bin_11_GM000552, NP_bin_11_GM000223, NP_bin_11_GM000251, NP_bin_11_GM000285, NP_bin_11_GM000469, NP_bin_11_GM000122, NP_bin_11_GM000591, NP_bin_11_GM000401, NP_bin_11_GM000542, NP_bin_11_GM000551

Subsystem: Nucleotide Salvage Pathway